GCA_030296915.1 (dienerlab/2026_strain_course): L-tryptophan degradation IV (via indole-3-lactate)
Organism: an organism or community that the file does not name
9 reactions and 3 genes.

1. L-Aspartate:2-oxoglutarate aminotransferase, EC 2.6.1.1, 2.6.1.57, 2.6.1.27
   2-Oxoglutarate + L-Aspartate <=> L-Glutamate + Oxaloacetate  (cytosol)
   Genes: AP028031_1_2245 or AP028031_1_2502 or AP028031_1_968
   KEGG R00355; MetaNetX MNXR96079

2. L-Tryptophan:2-oxoglutarate aminotransferase, EC 2.6.1.1, 2.6.1.57, 2.6.1.27
   2-Oxoglutarate + L-Tryptophan <=> L-Glutamate + Indolepyruvate  (cytosol)
   Genes: AP028031_1_2245 or AP028031_1_2502 or AP028031_1_968
   KEGG R00684; MetaNetX MNXR104947

3. L-Phenylalanine:2-oxoglutarate aminotransferase, EC 2.6.1.1, 2.6.1.57, 2.6.1.27
   2-Oxoglutarate + L-Phenylalanine <=> L-Glutamate + Phenylpyruvate  (cytosol)
   Genes: AP028031_1_2245 or AP028031_1_2502 or AP028031_1_968
   MetaNetX MNXR102631

4. L-Tyrosine:2-oxoglutarate aminotransferase, EC 2.6.1.1, 2.6.1.57, 2.6.1.27
   2-Oxoglutarate + L-Tyrosine <=> L-Glutamate + p-hydroxyphenylpyruvate  (cytosol)
   Genes: AP028031_1_2245 or AP028031_1_2502 or AP028031_1_968
   KEGG R00734; MetaNetX MNXR105000

5. L-Cysteine:2-oxoglutarate aminotransferase, EC 2.6.1.1, 2.6.1.57, 2.6.1.27
   2-Oxoglutarate + L-Cysteine <=> L-Glutamate + Mercaptopyruvate  (cytosol)
   Genes: AP028031_1_2245 or AP028031_1_2502 or AP028031_1_968
   KEGG R00895, R00896; MetaNetX MNXR96990

6. L-Cysteate:2-oxoglutarate aminotransferase, EC 2.6.1.1, 2.6.1.57, 2.6.1.27
   2-Oxoglutarate + L-Cysteate <=> L-Glutamate + 3-Sulfopyruvate  (cytosol)
   Genes: AP028031_1_2245 or AP028031_1_2502 or AP028031_1_968
   KEGG R02433; MetaNetX MNXR95161

7. 3-Sulfino-L-alanine:2-oxoglutarate aminotransferase, EC 2.6.1.1, 2.6.1.57, 2.6.1.27
   2-Oxoglutarate + 3-Sulfinoalanine <=> L-Glutamate + 3-Sulfinopyruvate  (cytosol)
   Genes: AP028031_1_2245 or AP028031_1_2502 or AP028031_1_968
   KEGG R02619; MetaNetX MNXR107620

8. 5-Hydroxy-L-tryptophan:2-oxoglutarate aminotransferase, EC 2.6.1.1, 2.6.1.57, 2.6.1.27
   2-Oxoglutarate + 5-Hydroxy-L-tryptophan <=> L-Glutamate + 5-Hydroxyindolepyruvate  (cytosol)
   Genes: AP028031_1_2245 or AP028031_1_2502 or AP028031_1_968
   MetaNetX MNXR107675

9. L-erythro-4-Hydroxyglutamate:2-oxoglutarate aminotransferase, EC 2.6.1.1, 2.6.1.57, 2.6.1.27
   2-Oxoglutarate + (2S,4R)-2-amino-4-hydroxypentanedioate <=> L-Glutamate + (2R)-2-hydroxy-4-oxopentanedioate  (cytosol)
   Genes: AP028031_1_2245 or AP028031_1_2502 or AP028031_1_968